Protein degradation in Homo sapiens
Subsystem of blankName (saracardoso/Metabolic_Models), a genome-scale metabolic model of Homo sapiens. It holds 35 reactions and 21 genes.

reaction | equation | compartment | EC | gene rule | PMID
MAR05258 | albumin + 608 ATP + 1216 H2O => 608 ADP + 63 alanine + 27 arginine + 17 asparagine + 36 aspartate + 35 cysteine + 62 glutamate + 20 glutamine + 13 glycine + 619 H+ + 16 histidine + 9 isoleucine + 64 leucine + 60 lysine + 7 methionine + 35 phenylalanine + 608 Pi + 24 proline + 28 serine + 29 threonine + 2 tryptophan + 19 tyrosine + 43 valine | cytosol | - | ALB | - Closed in the default model.
MAR05259 | albumin [lysosome] + 608 ATP [lysosome] + 1216 H2O [lysosome] => 608 ADP [lysosome] + 63 alanine [lysosome] + 27 arginine [lysosome] + 17 asparagine [lysosome] + 36 aspartate [lysosome] + 35 cysteine [lysosome] + 62 glutamate [lysosome] + 20 glutamine [lysosome] + 13 glycine [lysosome] + 619 H+ [cytosol] + 16 histidine [lysosome] + 9 isoleucine [lysosome] + 64 leucine [lysosome] + 60 lysine [lysosome] + 7 methionine [lysosome] + 35 phenylalanine [lysosome] + 608 Pi [lysosome] + 24 proline [lysosome] + 28 serine [lysosome] + 29 threonine [lysosome] + 2 tryptophan [lysosome] + 19 tyrosine [lysosome] + 43 valine [lysosome] | several | - | CTSA or CTSG or LGMN or CTSZ or CTSH or CTSC or CTSD or NAPSA or CTSL or CTSV or CTSK or CTSS or CTSB or TPP1 or CTSW or CTSF or CTSE or CTSO | - Closed in the default model.
MAR05260 | antichymotrypsin + 422 ATP + 844 H2O => 422 ADP + 34 alanine + 16 arginine + 19 asparagine + 25 aspartate + 3 cysteine + 29 glutamate + 17 glutamine + 16 glycine + 434 H+ + 9 histidine + 20 isoleucine + 59 leucine + 26 lysine + 14 methionine + 25 phenylalanine + 422 Pi + 16 proline + 30 serine + 29 threonine + 3 tryptophan + 9 tyrosine + 24 valine | cytosol | - | - | - Closed in the default model.
MAR05261 | antichymotrypsin + 422 ATP + 844 H2O => 422 ADP + 34 alanine + 16 arginine + 19 asparagine + 25 aspartate + 3 cysteine + 29 glutamate + 17 glutamine + 16 glycine + 434 H+ + 9 histidine + 20 isoleucine + 59 leucine + 26 lysine + 14 methionine + 25 phenylalanine + 422 Pi + 16 proline + 30 serine + 29 threonine + 3 tryptophan + 9 tyrosine + 24 valine | lysosome | - | CTSA or CTSG or LGMN or CTSZ or CTSH or CTSC or CTSD or NAPSA or CTSL or CTSV or CTSK or CTSS or CTSB or TPP1 or CTSW or CTSF or CTSE or CTSO | - Closed in the default model.
MAR05262 | antitrypsin + 417 ATP + 834 H2O => 417 ADP + 26 alanine + 7 arginine + 19 asparagine + 24 aspartate + 3 cysteine + 32 glutamate + 18 glutamine + 24 glycine + 432 H+ + 13 histidine + 20 isoleucine + 51 leucine + 34 lysine + 10 methionine + 27 phenylalanine + 417 Pi + 19 proline + 25 serine + 30 threonine + 3 tryptophan + 6 tyrosine + 27 valine | cytosol | - | - | - Closed in the default model.
MAR05263 | antitrypsin + 417 ATP + 834 H2O => 417 ADP + 26 alanine + 7 arginine + 19 asparagine + 24 aspartate + 3 cysteine + 32 glutamate + 18 glutamine + 24 glycine + 432 H+ + 13 histidine + 20 isoleucine + 51 leucine + 34 lysine + 10 methionine + 27 phenylalanine + 417 Pi + 19 proline + 25 serine + 30 threonine + 3 tryptophan + 6 tyrosine + 27 valine | lysosome | - | CTSA or CTSG or LGMN or CTSZ or CTSH or CTSC or CTSD or NAPSA or CTSL or CTSV or CTSK or CTSS or CTSB or TPP1 or CTSW or CTSF or CTSE or CTSO | - Closed in the default model.
MAR05264 | apoB100 + 4560 ATP + 9120 H2O => 4560 ADP + 275 alanine + 150 arginine + 247 asparagine + 233 aspartate + 25 cysteine + 298 glutamate + 230 glutamine + 207 glycine + 4584 H+ + 115 histidine + 285 isoleucine + 533 leucine + 357 lysine + 79 methionine + 224 phenylalanine + 4560 Pi + 171 proline + 392 serine + 300 threonine + 37 tryptophan + 151 tyrosine + 252 valine | cytosol | - | - | - Closed in the default model.
MAR05265 | apoB100 + 4560 ATP + 9120 H2O => 4560 ADP + 275 alanine + 150 arginine + 247 asparagine + 233 aspartate + 25 cysteine + 298 glutamate + 230 glutamine + 207 glycine + 4584 H+ + 115 histidine + 285 isoleucine + 533 leucine + 357 lysine + 79 methionine + 224 phenylalanine + 4560 Pi + 171 proline + 392 serine + 300 threonine + 37 tryptophan + 151 tyrosine + 252 valine | lysosome | - | CTSA or CTSG or LGMN or CTSZ or CTSH or CTSC or CTSD or NAPSA or CTSL or CTSV or CTSK or CTSS or CTSB or TPP1 or CTSW or CTSF or CTSE or CTSO | -
MAR05266 | apo-[ACP] + 123 ATP + 246 H2O => 123 ADP + 11 alanine + 9 arginine + asparagine + 8 aspartate + 2 cysteine + 5 glutamate + 7 glutamine + 6 glycine + 123 H+ + histidine + 4 isoleucine + 20 leucine + 4 lysine + 5 methionine + 3 phenylalanine + 123 Pi + 9 proline + 8 serine + 6 threonine + 4 tyrosine + 11 valine | cytosol | - | - | - Closed in the default model.
MAR05267 | 86 ATP + 172 H2O + mitoApo-[ACP] => 86 ADP + 3 alanine + arginine + asparagine + 13 aspartate + cysteine + 9 glutamate + 3 glutamine + 3 glycine + 100 H+ + histidine + 8 isoleucine + 10 leucine + 7 lysine + 5 methionine + 3 phenylalanine + 86 Pi + 5 proline + 3 serine + threonine + 4 tyrosine + 6 valine | mitochondria | - | - | - Closed in the default model.
MAR05268 | apoC1 + 82 ATP + 164 H2O => 82 ADP + 5 alanine + 4 arginine + asparagine + 4 aspartate + 8 glutamate + 3 glutamine + 3 glycine + 81 H+ + 4 isoleucine + 12 leucine + 9 lysine + 2 methionine + 4 phenylalanine + 82 Pi + 4 proline + 9 serine + 3 threonine + tryptophan + 7 valine | cytosol | - | - | - Closed in the default model.
MAR05269 | apoC2 + 100 ATP + 200 H2O => 100 ADP + 7 alanine + 2 arginine + asparagine + 4 aspartate + 8 glutamate + 8 glutamine + 5 glycine + 104 H+ + isoleucine + 15 leucine + 6 lysine + 3 methionine + 4 phenylalanine + 100 Pi + 5 proline + 9 serine + 10 threonine + tryptophan + 5 tyrosine + 7 valine | cytosol | - | - | - Closed in the default model.
MAR05270 | apoC3 + 98 ATP + 196 H2O => 98 ADP + 15 alanine + 4 arginine + 7 aspartate + 5 glutamate + 6 glutamine + 3 glycine + 100 H+ + histidine + 11 leucine + 6 lysine + 3 methionine + 4 phenylalanine + 98 Pi + 3 proline + 12 serine + 5 threonine + 3 tryptophan + 2 tyrosine + 9 valine | cytosol | - | - | - Closed in the default model.
MAR05271 | 2673 ATP + fibrinogen + 5346 H2O => 2673 ADP + 134 alanine + 134 arginine + 138 asparagine + 176 aspartate + 48 cysteine + 186 glutamate + 110 glutamine + 262 glycine + 2747 H+ + 62 histidine + 104 isoleucine + 166 leucine + 154 lysine + 48 methionine + 98 phenylalanine + 2673 Pi + 114 proline + 278 serine + 182 threonine + 60 tryptophan + 98 tyrosine + 122 valine | cytosol | - | - | - Closed in the default model.
MAR05272 | 2673 ATP + fibrinogen + 5346 H2O => 2673 ADP + 134 alanine + 134 arginine + 138 asparagine + 176 aspartate + 48 cysteine + 186 glutamate + 110 glutamine + 262 glycine + 2747 H+ + 62 histidine + 104 isoleucine + 166 leucine + 154 lysine + 48 methionine + 98 phenylalanine + 2673 Pi + 114 proline + 278 serine + 182 threonine + 60 tryptophan + 98 tyrosine + 122 valine | lysosome | - | CTSA or CTSG or LGMN or CTSZ or CTSH or CTSC or CTSD or NAPSA or CTSL or CTSV or CTSK or CTSS or CTSB or TPP1 or CTSW or CTSF or CTSE or CTSO | - Closed in the default model.
MAR05273 | 405 ATP + 810 H2O + haptoglobin => 405 ADP + 30 alanine + 9 arginine + 21 asparagine + 25 aspartate + 12 cysteine + 25 glutamate + 17 glutamine + 31 glycine + 411 H+ + 13 histidine + 18 isoleucine + 31 leucine + 35 lysine + 5 methionine + 8 phenylalanine + 405 Pi + 21 proline + 18 serine + 22 threonine + 8 tryptophan + 21 tyrosine + 36 valine | cytosol | - | - | - Closed in the default model.
MAR05274 | 405 ATP + 810 H2O + haptoglobin => 405 ADP + 30 alanine + 9 arginine + 21 asparagine + 25 aspartate + 12 cysteine + 25 glutamate + 17 glutamine + 31 glycine + 411 H+ + 13 histidine + 18 isoleucine + 31 leucine + 35 lysine + 5 methionine + 8 phenylalanine + 405 Pi + 21 proline + 18 serine + 22 threonine + 8 tryptophan + 21 tyrosine + 36 valine | lysosome | - | CTSA or CTSG or LGMN or CTSZ or CTSH or CTSC or CTSD or NAPSA or CTSL or CTSV or CTSK or CTSS or CTSB or TPP1 or CTSW or CTSF or CTSE or CTSO | - Closed in the default model.
MAR05275 | 809 ATP + 1618 H2O + plasminogen => 809 ADP + 37 alanine + 42 arginine + 40 asparagine + 36 aspartate + 48 cysteine + 56 glutamate + 31 glutamine + 62 glycine + 810 H+ + 24 histidine + 22 isoleucine + 48 leucine + 49 lysine + 11 methionine + 21 phenylalanine + 809 Pi + 69 proline + 56 serine + 61 threonine + 19 tryptophan + 30 tyrosine + 48 valine | cytosol | - | - | - Closed in the default model.
MAR05276 | 809 ATP + 1618 H2O + plasminogen => 809 ADP + 37 alanine + 42 arginine + 40 asparagine + 36 aspartate + 48 cysteine + 56 glutamate + 31 glutamine + 62 glycine + 810 H+ + 24 histidine + 22 isoleucine + 48 leucine + 49 lysine + 11 methionine + 21 phenylalanine + 809 Pi + 69 proline + 56 serine + 61 threonine + 19 tryptophan + 30 tyrosine + 48 valine | lysosome | - | CTSA or CTSG or LGMN or CTSZ or CTSH or CTSC or CTSD or NAPSA or CTSL or CTSV or CTSK or CTSS or CTSB or TPP1 or CTSW or CTSF or CTSE or CTSO | - Closed in the default model.
MAR05277 | 621 ATP + 1242 H2O + prothrombin => 621 ADP + 42 alanine + 44 arginine + 25 asparagine + 35 aspartate + 26 cysteine + 51 glutamate + 26 glutamine + 49 glycine + 634 H+ + 13 histidine + 22 isoleucine + 51 leucine + 29 lysine + 9 methionine + 21 phenylalanine + 621 Pi + 33 proline + 38 serine + 36 threonine + 14 tryptophan + 21 tyrosine + 37 valine | cytosol | - | - | - Closed in the default model.
MAR05278 | 621 ATP + 1242 H2O + prothrombin => 621 ADP + 42 alanine + 44 arginine + 25 asparagine + 35 aspartate + 26 cysteine + 51 glutamate + 26 glutamine + 49 glycine + 634 H+ + 13 histidine + 22 isoleucine + 51 leucine + 29 lysine + 9 methionine + 21 phenylalanine + 621 Pi + 33 proline + 38 serine + 36 threonine + 14 tryptophan + 21 tyrosine + 37 valine | lysosome | - | CTSA or CTSG or LGMN or CTSZ or CTSH or CTSC or CTSD or NAPSA or CTSL or CTSV or CTSK or CTSS or CTSB or TPP1 or CTSW or CTSF or CTSE or CTSO | - Closed in the default model.
MAR05279 | MAM00186c + 697 ATP + 1394 H2O => 697 ADP + 61 alanine + 27 arginine + 34 asparagine + 45 aspartate + 40 cysteine + 42 glutamate + 17 glutamine + 52 glycine + 699 H+ + 19 histidine + 15 isoleucine + 65 leucine + 58 lysine + 10 methionine + 28 phenylalanine + 697 Pi + 32 proline + 41 serine + 30 threonine + 8 tryptophan + 26 tyrosine + 48 valine | cytosol | - | - | - Closed in the default model.
MAR05280 | MAM00186l + 697 ATP + 1394 H2O => 697 ADP + 61 alanine + 27 arginine + 34 asparagine + 45 aspartate + 40 cysteine + 42 glutamate + 17 glutamine + 52 glycine + 699 H+ + 19 histidine + 15 isoleucine + 65 leucine + 58 lysine + 10 methionine + 28 phenylalanine + 697 Pi + 32 proline + 41 serine + 30 threonine + 8 tryptophan + 26 tyrosine + 48 valine | lysosome | - | CTSA or CTSG or LGMN or CTSZ or CTSH or CTSC or CTSD or NAPSA or CTSL or CTSV or CTSK or CTSS or CTSB or TPP1 or CTSW or CTSF or CTSE or CTSO | - Closed in the default model.
MAR05281 | apoE + 316 ATP + 632 H2O => 316 ADP + 39 alanine + 34 arginine + asparagine + 11 aspartate + 2 cysteine + 40 glutamate + 32 glutamine + 18 glycine + 320 H+ + 2 histidine + 2 isoleucine + 41 leucine + 13 lysine + 8 methionine + 4 phenylalanine + 316 Pi + 8 proline + 14 serine + 12 threonine + 8 tryptophan + 4 tyrosine + 24 valine | cytosol | - | - | - Closed in the default model.
MAR05282 | apoE + 316 ATP + 632 H2O => 316 ADP + 39 alanine + 34 arginine + asparagine + 11 aspartate + 2 cysteine + 40 glutamate + 32 glutamine + 18 glycine + 320 H+ + 2 histidine + 2 isoleucine + 41 leucine + 13 lysine + 8 methionine + 4 phenylalanine + 316 Pi + 8 proline + 14 serine + 12 threonine + 8 tryptophan + 4 tyrosine + 24 valine | lysosome | - | CTSA or CTSG or LGMN or CTSZ or CTSH or CTSC or CTSD or NAPSA or CTSL or CTSV or CTSK or CTSS or CTSB or TPP1 or CTSW or CTSF or CTSE or CTSO | -
MAR05283 | apoA1 + 266 ATP + 532 H2O => 266 ADP + 23 alanine + 17 arginine + 5 asparagine + 16 aspartate + 30 glutamate + 19 glutamine + 11 glycine + 273 H+ + 6 histidine + 41 leucine + 22 lysine + 4 methionine + 8 phenylalanine + 266 Pi + 10 proline + 16 serine + 12 threonine + 5 tryptophan + 7 tyrosine + 15 valine | cytosol | - | - | - Closed in the default model.
MAR05284 | apoA1 + 266 ATP + 532 H2O => 266 ADP + 23 alanine + 17 arginine + 5 asparagine + 16 aspartate + 30 glutamate + 19 glutamine + 11 glycine + 273 H+ + 6 histidine + 41 leucine + 22 lysine + 4 methionine + 8 phenylalanine + 266 Pi + 10 proline + 16 serine + 12 threonine + 5 tryptophan + 7 tyrosine + 15 valine | lysosome | - | CTSA or CTSG or LGMN or CTSZ or CTSH or CTSC or CTSD or NAPSA or CTSL or CTSV or CTSK or CTSS or CTSB or TPP1 or CTSW or CTSF or CTSE or CTSO | - Closed in the default model.
MAR05285 | 284 ATP + 568 H2O + STAR => 284 ADP + 21 alanine + 20 arginine + 11 asparagine + 10 aspartate + 5 cysteine + 22 glutamate + 17 glutamine + 21 glycine + 277 H+ + 6 histidine + 10 isoleucine + 31 leucine + 19 lysine + 12 methionine + 6 phenylalanine + 284 Pi + 12 proline + 20 serine + 12 threonine + 5 tryptophan + 4 tyrosine + 21 valine | lysosome | - | CTSA or CTSG or LGMN or CTSZ or CTSH or CTSC or CTSD or NAPSA or CTSL or CTSV or CTSK or CTSS or CTSB or TPP1 or CTSW or CTSF or CTSE or CTSO | - Closed in the default model.
MAR05286 | 192 ATP + GM2A + 384 H2O => 192 ADP + 10 alanine + 4 arginine + 3 asparagine + 9 aspartate + 8 cysteine + 11 glutamate + 4 glutamine + 13 glycine + 197 H+ + 3 histidine + 12 isoleucine + 28 leucine + 11 lysine + 4 methionine + 5 phenylalanine + 192 Pi + 19 proline + 20 serine + 10 threonine + 3 tryptophan + 4 tyrosine + 12 valine | lysosome | - | CTSA or CTSG or LGMN or CTSZ or CTSH or CTSC or CTSD or NAPSA or CTSL or CTSV or CTSK or CTSS or CTSB or TPP1 or CTSW or CTSF or CTSE or CTSO | - Closed in the default model.
MAR05287 | apocytochrome-C + 324 ATP + 648 H2O => 324 ADP + 38 alanine + 23 arginine + 5 asparagine + 14 aspartate + 6 cysteine + 15 glutamate + 7 glutamine + 28 glycine + 316 H+ + 10 histidine + 6 isoleucine + 37 leucine + 14 lysine + 14 methionine + 10 phenylalanine + 324 Pi + 26 proline + 25 serine + 10 threonine + 3 tryptophan + 14 tyrosine + 20 valine | lysosome | - | CTSA or CTSG or LGMN or CTSZ or CTSH or CTSC or CTSD or NAPSA or CTSL or CTSV or CTSK or CTSS or CTSB or TPP1 or CTSW or CTSF or CTSE or CTSO | - Closed in the default model.
MAR05288 | 349 ATP + glycogenin + 698 H2O => 349 ADP + 22 alanine + 12 arginine + 12 asparagine + 26 aspartate + 6 cysteine + 15 glutamate + 14 glutamine + 18 glycine + 360 H+ + 9 histidine + 12 isoleucine + 39 leucine + 18 lysine + 8 methionine + 20 phenylalanine + 349 Pi + 15 proline + 31 serine + 25 threonine + 7 tryptophan + 13 tyrosine + 28 valine | cytosol | 4.2.1.134 | HACD1 or HACD2 | 10395894, 10721716, 15489334, 8602861, 8661012 Closed in the default model.
MAR05290 | apoB48 + 4562 ATP + 9124 H2O => 4562 ADP + 276 alanine + 150 arginine + 245 asparagine + 234 aspartate + 24 cysteine + 297 glutamate + 231 glutamine + 207 glycine + 4587 H+ + 114 histidine + 287 isoleucine + 536 leucine + 356 lysine + 79 methionine + 224 phenylalanine + 4562 Pi + 171 proline + 393 serine + 299 threonine + 37 tryptophan + 153 tyrosine + 250 valine | lysosome | - | CTSA or CTSG or LGMN or CTSZ or CTSH or CTSC or CTSD or NAPSA or CTSL or CTSV or CTSK or CTSS or CTSB or TPP1 or CTSW or CTSF or CTSE or CTSO | -
MAR05291 | 474 ATP + 948 H2O + LPL => 474 ADP + 34 alanine + 22 arginine + 20 asparagine + 22 aspartate + 10 cysteine + 31 glutamate + 13 glutamine + 32 glycine + 470 H+ + 16 histidine + 25 isoleucine + 38 leucine + 35 lysine + 7 methionine + 21 phenylalanine + 474 Pi + 20 proline + 43 serine + 25 threonine + 9 tryptophan + 17 tyrosine + 35 valine | lysosome | - | - | - Closed in the default model.
MAR09817 | 104 ATP + 208 H2O + thioredoxin => 104 ADP + 8 alanine + 3 asparagine + 7 aspartate + 5 cysteine + 10 glutamate + 5 glutamine + 5 glycine + 109 H+ + histidine + 4 isoleucine + 6 leucine + 12 lysine + 3 methionine + 9 phenylalanine + 104 Pi + 3 proline + 7 serine + 4 threonine + tryptophan + tyrosine + 11 valine | cytosol | - | - | - Closed in the default model.
MAR09818 | 165 ATP + 330 H2O + mitothioredoxin => 165 ADP + 11 alanine + 9 arginine + 4 asparagine + 12 aspartate + 3 cysteine + 6 glutamate + 10 glutamine + 10 glycine + 163 H+ + 3 histidine + 9 isoleucine + 15 leucine + 11 lysine + 4 methionine + 6 phenylalanine + 165 Pi + 12 proline + 8 serine + 12 threonine + 2 tryptophan + 2 tyrosine + 17 valine | cytosol | - | - | - Closed in the default model.